EMBL GEMs Dermacoccus nishinomiyaensis M25: Alanine and Aspartate Metabolism
Organism: Dermacoccus nishinomiyaensis M25
4 reactions and 6 genes.
The model file names no subsystems; reactions are grouped by the subsystem or pathway that their identifiers have in BiGG, VMH, KEGG or MetaCyc, so a group may be only a fragment of its pathway.

1. Alanine racemase (ALAR), EC 5.1.1.1
   L-Alanine ⇌ D-Alanine  (cytosol)
   Genes: WP_051806086.1

2. L-alanine transaminase (ALATA_L), EC 2.6.1.2
   2-Oxoglutarate + L-Alanine ⇌ L-Glutamate + Pyruvate  (cytosol)
   Genes: dapC [WP_038567239_1] or WP_038570839.1

3. Aspartate transaminase (ASPTA), EC 2.6.1.1
   2-Oxoglutarate + L-Aspartate ⇌ L-Glutamate + Oxaloacetate  (cytosol)
   Genes: dapC [WP_038567239_1] or WP_038568331.1 or WP_038570839.1 or WP_081873590.1

4. L-asparaginase (ASNN), EC 3.5.1.38
   L-Asparagine + H2O → L-Aspartate + Ammonium  (cytosol)
   Genes: WP_038568535.1